# Cardiolipin Biosynthesis CL(13:0/13:0/a-17:0/24:0) (PW226993)

Organism: Homo sapiens
Category: Metabolic

## Description
Cardiolipin (CL) is an important component of the inner mitochondrial membrane where it constitutes about 20% of the total lipid composition. It is essential for the optimal function of numerous enzymes that are involved in mitochondrial energy metabolism (Wikipedia). Cardiolipin biosynthesis occurs mainly in the mitochondria, but there also exists an alternative synthesis route for CDP-diacylglycerol that takes place in the endoplasmic reticulum. This second route may supplement this pathway. All membrane-localized enzymes are coloured dark green in the image. First, dihydroxyacetone phosphate (or glycerone phosphate) from glycolysis is used by the cytosolic enzyme glycerol-3-phosphate dehydrogenase [NAD(+)] to synthesize sn-glycerol 3-phosphate. Second, the mitochondrial outer membrane enzyme glycerol-3-phosphate acyltransferase esterifies an acyl-group to the sn-1 position of sn-glycerol 3-phosphate to form 1-acyl-sn-glycerol 3-phosphate (lysophosphatidic acid or LPA). Third, the enzyme 1-acyl-sn-glycerol-3-phosphate acyltransferase converts LPA into phosphatidic acid (PA or 1,2-diacyl-sn-glycerol 3-phosphate) by esterifying an acyl-group to the sn-2 position of the glycerol backbone. PA is then transferred to the inner mitochondrial membrane to continue cardiolipin synthesis. Fourth, magnesium-dependent phosphatidate cytidylyltransferase catalyzes the conversion of PA into CDP-diacylglycerol. Fifth, CDP-diacylglycerol--glycerol-3-phosphate 3-phosphatidyltransferase synthesizes phosphatidylglycerophosphate (PGP). Sixth, phosphatidylglycerophosphatase and protein-tyrosine phosphatase dephosphorylates PGP to form phosphatidylglycerol (PG). Last, cardiolipin synthase catalyzes the synthesis of cardiolipin by transferring a phosphatidyl group from a second CDP-diacylglycerol to PG. It requires a divalent metal cation cofactor.

## References
PMID 16678169, PMID 21173190, PMID 22409430, PMID 16460752